thymine degradation in an organism or community that the file does not name
Subsystem of C_acetobutylicum (DriesClose/Validation-PaRMMoSaHN), a genome-scale metabolic model of an organism or community that the file does not name. It holds 3 reactions and 1 gene.

1. 5,6-Dihydrouracil:NADP+ oxidoreductase, EC 1.3.1.2
   NADP + Hydrouracil ⇌ H+ + NADPH + Uracil  (cytosol)
   Genes: BCPNCO_04075

2. 5,6-Dihydrothymine:NADP+ oxidoreductase, EC 1.3.1.2
   NADP + Dihydrothymine ⇌ H+ + NADPH + Thymine  (cytosol)
   Genes: BCPNCO_04075

3. 5,6-dihydro-5-fluorouracil:NADP+ 5-oxidoreductase, EC 1.3.1.2
   H+ + NADPH + 5-FU ⇌ NADP + 5-Fluorodihydrouracil  (cytosol)
   Genes: BCPNCO_04075